A KEGG organism pathway
Organism: Brucella abortus bv. 1 9-941 (Prokaryotes > Bacteria > Alphaproteobacteria > Brucella)
Genes are placed on KEGG's reference pathway by orthology. The organism may not use every step.

[Reactions]
- Propanoyl-CoA <=> Propenoyl-CoA. Electron-transferring flavoprotein + Propanoyl-CoA <=> Reduced electron-transferring flavoprotein + Propenoyl-CoA (R04432, EC 1.3.8.1). Catalysed by butyryl-CoA dehydrogenase: BruAb2_0775.
- Propenoyl-CoA <=> 3-Hydroxypropionyl-CoA. 3-Hydroxypropionyl-CoA <=> Propenoyl-CoA + H2O (R03045, EC 4.2.1.17). Catalysed by enoyl-CoA hydratase: BruAb1_2157, BruAb2_1027; 3-hydroxyacyl-CoA dehydrogenase / enoyl-CoA hydratase / 3-hydroxybutyryl-CoA epimerase: fadB (BruAb2_0439).
- 3-Oxopropanoate => Acetyl-CoA. 3-Oxopropanoate + CoA + NAD+ <=> Acetyl-CoA + CO2 + NADH + H+ (R00705, EC 1.2.1.18, 1.2.1.27). Catalysed by malonate-semialdehyde dehydrogenase (acetylating) / methylmalonate-semialdehyde dehydrogenase: mmsA (BruAb1_1811).
- 3-Oxopropanoate => Acetyl-CoA. 3-Oxopropanoate + CoA + NADP+ <=> Acetyl-CoA + CO2 + NADPH + H+ (R00706, EC 1.2.1.18). Catalysed by malonate-semialdehyde dehydrogenase (acetylating) / methylmalonate-semialdehyde dehydrogenase: mmsA.
- 3-Oxopropanoate <=> beta-Alanine. L-Alanine + 3-Oxopropanoate <=> Pyruvate + beta-Alanine (R00907, EC 2.6.1.18). Catalysed by beta-alanine--pyruvate transaminase: BruAb2_0307.
- beta-Alanine => Pantothenate. ATP + (R)-Pantoate + beta-Alanine <=> AMP + Diphosphate + Pantothenate (R02473, EC 6.3.2.1). Catalysed by pantoate--beta-alanine ligase: panC (BruAb1_0355).
- 5,6-Dihydrouracil <=> Uracil. 5,6-Dihydrouracil + NAD+ <=> Uracil + NADH + H+ (R00977, EC 1.3.1.1). Catalysed by dihydropyrimidine dehydrogenase (NAD+) subunit PreT: BruAb1_0309; dihydropyrimidine dehydrogenase (NAD+) subunit PreA: BruAb1_0308.
- 3-Aminopropanal => beta-Alanine. 3-Aminopropanal + NAD+ + H2O <=> beta-Alanine + NADH + H+ (R00904, EC 1.2.1.3). Catalysed by aldehyde dehydrogenase (NAD+): BruAb2_0555, BruAb2_0954.
- 4-Aminobutyraldehyde => 4-Aminobutanoate. 4-Aminobutyraldehyde + NAD+ + H2O <=> 4-Aminobutanoate + NADH + H+ (R02549, EC 1.2.1.3). Catalysed by aldehyde dehydrogenase (NAD+): BruAb2_0555, BruAb2_0954.

The pathway described above: beta-Alanine metabolism - Brucella abortus bv. 1 9-941
KEGG pathway bmb00410
Class: Metabolism > Metabolism of other amino acids
